One subsystem of filtered-Reactions.tbl (DriesClose/Validation-PaRMMoSaHN), a genome-scale metabolic model of an organism or community that the file does not name: 21 reactions and 7 genes.

- 2-Oxoglutarate + L-Leucine <-> L-Glutamate + 4MOP in the cytosol. L-Leucine:2-oxoglutarate aminotransferase (EC 2.6.1.42), encoded by BCPNCO_07695.
- 2-Oxoglutarate + L-Valine <-> L-Glutamate + 3-Methyl-2-oxobutanoate in the cytosol. L-Valine:2-oxoglutarate aminotransferase (EC 2.6.1.42), encoded by BCPNCO_07695.
- 2-Oxoglutarate + L-Isoleucine <-> L-Glutamate + 3MOP in the cytosol. L-Isoleucine:2-oxoglutarate aminotransferase (EC 2.6.1.42), encoded by BCPNCO_07695.
- NADP + (2R)-2,3-dihydroxy-3-methylbutanoate <-> H+ + NADPH + (2S)-2-hydroxy-2-methyl-3-oxobutanoate in the cytosol. (R)-2,3-Dihydroxy-3-methylbutanoate:NADP+ oxidoreductase (isomerizing) (EC 1.1.1.86, 1.1.1.89), encoded by BCPNCO_00510.
- TPP + (2S)-2-hydroxy-2-methyl-3-oxobutanoate <-> Pyruvate + 2-Hydroxyethyl-ThPP in the cytosol. (S)-2-Acetolactate pyruvate-lyase (carboxylating) (EC 2.2.1.6, 4.1.3.18), encoded by BCPNCO_16165 or BCPNCO_18665.
- H+ + 2 Pyruvate -> CO2 + ALCTT in the cytosol. pyruvate:pyruvate acetaldehydetransferase (decarboxylating) (EC 2.2.1.6, 4.1.3.18), encoded by BCPNCO_16165 or BCPNCO_18665.
- ALCTT + TPP <-> Pyruvate + 2-Hydroxyethyl-ThPP in the cytosol. 2-Acetolactate pyruvate-lyase (carboxylating) (EC 2.2.1.6, 4.1.3.18), encoded by BCPNCO_16165 or BCPNCO_18665.
- H+ + Pyruvate + TPP -> CO2 + 2-Hydroxyethyl-ThPP in the cytosol. pyruvate:thiamin diphosphate acetaldehydetransferase (decarboxylating) (EC 2.2.1.6, 4.1.3.18), encoded by BCPNCO_16165 or BCPNCO_18665 or BCPNCO_19235.
- 2-Hydroxyethyl-ThPP + 2-Oxobutyrate <-> TPP + 2-Aceto-2-hydroxybutanoate in the cytosol. (S)-2-Aceto-2-hydroxybutanoate pyruvate-lyase (carboxylating) (EC 2.2.1.6, 4.1.3.18), encoded by BCPNCO_16165 or BCPNCO_18665.
- 2-Aceto-2-hydroxybutanoate <-> (R)-3-Hydroxy-3-methyl-2-oxopentanoate in the cytosol. (S)-2-Aceto-2-hydroxybutanoate:NADP+ oxidoreductase (isomerizing) (EC 1.1.1.86, 1.1.1.89), encoded by BCPNCO_00510.
- NADP + 2,3-Dihydroxy-3-methylvalerate <-> H+ + NADPH + (R)-3-Hydroxy-3-methyl-2-oxopentanoate in the cytosol. (R)-2,3-Dihydroxy-3-methylpentanoate:NADP+ oxidoreductase (isomerizing) (EC 1.1.1.86, 1.1.1.89), encoded by BCPNCO_00510.
- H+ + NADPH + 2-Aceto-2-hydroxybutanoate <-> NADP + 2,3-Dihydroxy-3-methylvalerate in the cytosol. ketol-acid reductoisomerase (2-Acetolactate) (EC 1.1.1.86, 1.1.1.89), encoded by BCPNCO_00510.
- 2,3-Dihydroxy-3-methylvalerate -> H2O + 3MOP in the cytosol. (R)-2,3-Dihydroxy-3-methylpentanoate hydro-lyase (EC 4.2.1.9), encoded by BCPNCO_16170 or BCPNCO_18425.
- 2,3-Dihydroxy-3-methylvalerate -> H2O + (R)-2-Oxo-3-methylpentanoate in the cytosol. dihydroxy-acid dehydratase (2,3-dihydroxy-3-methylpentanoate) (EC 4.2.1.9), encoded by BCPNCO_16170 or BCPNCO_18425.
- H+ + Pyruvate + 2-Oxobutyrate -> CO2 + 2-Aceto-2-hydroxybutanoate in the cytosol. pyruvate:2-oxobutanoate acetaldehydetransferase (decarboxylating) (EC 2.2.1.6, 4.1.3.18), encoded by BCPNCO_16165 or BCPNCO_18665.
- H+ + 2 Pyruvate -> CO2 + (2S)-2-hydroxy-2-methyl-3-oxobutanoate in the cytosol. pyruvate:pyruvate acetaldehydetransferase (decarboxylating) (EC 2.2.1.6, 4.1.3.18), encoded by BCPNCO_16165 or BCPNCO_18665.
- (2S)-2-hydroxy-2-methyl-3-oxobutanoate <-> 2-Oxo-3-hydroxyisovalerate in the cytosol. (S)-2-Acetolactate methylmutase (EC 1.1.1.86, 1.1.1.89), encoded by BCPNCO_00510.
- NADP + 2,3-Dihydroxy-isovalerate <-> H+ + NADPH + 2-Oxo-3-hydroxyisovalerate in the cytosol. (R)-2,3-Dihydroxy-3-methylbutanoate:NADP+ oxidoreductase (isomerizing) (EC 1.1.1.86, 1.1.1.89), encoded by BCPNCO_00510.
- H+ + ALCTT + NADPH -> NADP + 2,3-Dihydroxy-isovalerate in the cytosol. 2,3-Dihydroxy-3-methylbutanoate:NADP+ oxidoreductase (isomerizing) (EC 1.1.1.86, 1.1.1.89), encoded by BCPNCO_00510.
- 2,3-Dihydroxy-isovalerate -> H2O + 3-Methyl-2-oxobutanoate in the cytosol. 2,3-Dihydroxy-3-methylbutanoate hydro-lyase (EC 4.2.1.9), encoded by BCPNCO_16170 or BCPNCO_18425.
- (2R)-2,3-dihydroxy-3-methylbutanoate -> H2O + 3-Methyl-2-oxobutanoate in the cytosol. (R)-2,3-Dihydroxy-3-methylbutanoate hydro-lyase (EC 4.2.1.9), encoded by BCPNCO_16170 or BCPNCO_18425.

Genes: BCPNCO_16165, BCPNCO_18665, BCPNCO_19235, BCPNCO_07695, BCPNCO_16170, BCPNCO_18425, BCPNCO_00510

Subsystem: L-isoleucine biosynthesis III